GCA_001729785.1 (dienerlab/2026_strain_course): menaquinol-13 biosynthesis
Organism: an organism or community that the file does not name
5 reactions and 2 genes.

1. rxn04674 (rxn04674_c0), EC 2.1.1.163
   S-Adenosyl-L-methionine + Demethylphylloquinone → H+ + S-Adenosyl-homocysteine + Vitamin K1  (cytosol)
   Genes: CP017183_1_201

2. 1,4-dihydroxy-2-naphthoate octaprenyltransferase (rxn08333_c0), EC 2.5.1.74
   1-4-Dihydroxy-2-naphthoate + Farnesylfarnesylgeraniol → PPi + CO2 + 2-Demethylmenaquinol 8  (cytosol)
   Genes: CP017183_1_4204

3. S-adenosylmethione:2-demthylmenaquinole methyltransferase (menaquinone 8) (rxn08130_c0), EC 2.1.1.163
   S-Adenosyl-L-methionine + 2-Demethylmenaquinol 8 → H+ + S-Adenosyl-homocysteine + Menaquinol 8  (cytosol)
   Genes: CP017183_1_201

4. 1-4-dihydroxy-2-naphthoate-hexaprenyltransferase (rxn13449_c0), EC 2.5.1.74
   1-4-Dihydroxy-2-naphthoate + all-trans-Hexaprenyl diphosphate → PPi + CO2 + 2-[(2E,6E,10E,14E,18E)-3,7,11,15,19,23-hexamethyltetracosa-2,6,10,14,18,22-hexaen-1-yl]naphthalene-1,4-diol  (cytosol)
   Genes: CP017183_1_4204

5. RXN-9220 (rxn25456_c0), EC 2.1.1.163
   S-Adenosyl-L-methionine + 2-[(2E,6E,10E,14E,18E)-3,7,11,15,19,23-hexamethyltetracosa-2,6,10,14,18,22-hexaen-1-yl]naphthalene-1,4-diol → H+ + S-Adenosyl-homocysteine + Menaquinol6  (cytosol)
   Genes: CP017183_1_201